Vitamin B12 metabolism in Carnobacterium maltaromaticum
Subsystem of Carnobacterium_maltaromaticum_A41_bc85_testmultiplegenomes (TheMEMOLab/SalmonMicrobialGenomeAtlas_SMGA), a genome-scale metabolic model of Carnobacterium maltaromaticum. It holds 7 reactions and 2 genes.

reaction | equation | compartment | EC | gene rule | PMID
CBIAT: Cobinamide adenyltransferase | ATP + Cobinamide + H+ <=> Adenosyl cobinamide + triphosphate(5-) | cytosol | 2.5.1.17 | (Carnobacterium_maltaromaticum_A41_bc85__testmultiplegenomes.RAST.CDS.532 or Carnobacterium_maltaromaticum_A41_bc85__testmultiplegenomes.RAST.CDS.551) or (Carnobacterium_maltaromaticum_A41_bc85__testmultiplegenomes.RAST.CDS.532 or Carnobacterium_maltaromaticum_A41_bc85__testmultiplegenomes.RAST.CDS.551) | -
ADOCBIK: Adenosyl cobinamide kinase | Adenosyl cobinamide + ATP => Adenosyl cobinamide phosphate + ADP + H+ | cytosol | 2.7.1.156 | - | -
ACBIPGT: Adenosyl cobinamide phosphate guanyltransferase | Adenosyl cobinamide phosphate + GTP + H+ => Adenosine-GDP-cobinamide + Diphosphate | cytosol | 2.7.7.62 | - | -
ADOCBLS: Adenosylcobalamin 5-phosphate synthase | Adenosine-GDP-cobinamide + N1-(alpha-D-ribosyl)-5,6-dimethylbenzimidazole => Adenosylcobalamin + GMP + H+ | cytosol | 2.7.8.26 | - | -
CBLAT: cob(I)alamin adenosyltransferase | ATP + Cob(I)alamin + H+ <=> Adenosylcobalamin + triphosphate(5-) | cytosol | 2.5.1.17 | Carnobacterium_maltaromaticum_A41_bc85__testmultiplegenomes.RAST.CDS.551 or Carnobacterium_maltaromaticum_A41_bc85__testmultiplegenomes.RAST.CDS.532 | -
CYRDAAT: cob(I)yrinic acid a,c-diamide adenosyltransferase | ATP + Cob(I)yrinate a,c diamide + H+ => Adenosyl cobyrinate diamide + triphosphate(5-) | cytosol | 2.5.1.17 | Carnobacterium_maltaromaticum_A41_bc85__testmultiplegenomes.RAST.CDS.532 or Carnobacterium_maltaromaticum_A41_bc85__testmultiplegenomes.RAST.CDS.551 | -
RZ5PP: alpha-ribazole 5-phosphate phosphatase | N1-(5-Phospho-alpha-D-ribosyl)-5,6-dimethylbenzimidazole + H2O => phosphate + N1-(alpha-D-ribosyl)-5,6-dimethylbenzimidazole | cytosol | 3.1.3.73 | - | -